One subsystem of Generated from BioCyc Pathway/Genome Database (Guilouf/Stage_IRISA), a genome-scale metabolic model of Bacillus subtilis subsp. subtilis str. 168: 4 reactions and 4 genes.

- preQ0 + 2 NADPH + 3 H+ => preQ1 + 2 NADP+ in the CCO-CYTOSOL. queuine:NADP+ oxidoreductase (EC 1.7.1.13), encoded by queF.
- a guanine34 in tRNA + preQ1 => a 7-aminomethyl-7-deazaguanosine34 in tRNA + guanine in the CCO-CYTOSOL. Q-insertase (EC 2.4.2.29), encoded by tgt.
- a 7-aminomethyl-7-deazaguanosine34 in tRNA + S-adenosyl-L-methionine => an epoxyqueuosine34 in tRNA + adenine + L-methionine + H+ in the CCO-CYTOSOL. S-adenosylmethionine:tRNA ribosyltransferase-isomerase (EC 2.4.99.17), encoded by queA.
- an epoxyqueuosine34 in tRNA + an reduced unknown electron acceptor => a queuosine34 in tRNA + an oxidized unknown electron acceptor + H2O in the CCO-CYTOSOL. RXN-12104 (EC 1.17.99.6), encoded by queG.

Genes: queF, queA, tgt, queG

Subsystem: queuosine biosynthesis